2026.10 (emmamglass/ProbioticsAndWomensHealth): genome-scale metabolic model of Thermoactinomyces vulgaris
File 2026.10.sbml in the GitHub repository emmamglass/ProbioticsAndWomensHealth.

The model has 1259 reactions, 1301 metabolites and 1009 genes. Metabolites by compartment: cytosol 1254, extracellular 47.
The model file names no subsystems; reactions are grouped by the subsystem or pathway that their identifiers have in BiGG, VMH, KEGG or MetaCyc, so a group may be only a fragment of its pathway.

Subsystems (reactions, genes):
- Reactions with no subsystem: 103, 128
- Purine metabolism: 78, 81
- Pyrimidine metabolism: 69, 54
- Exchange and demand reactions: 48, 0
- Fatty acid biosynthesis: 43, 32
- Transport: 41, 0
- Porphyrin and chlorophyll metabolism: 37, 42
- Cysteine and methionine metabolism: 37, 53
- Arginine and proline metabolism: 34, 39
- Glycolysis / Gluconeogenesis: 32, 51
- Glycine, serine and threonine metabolism: 31, 40
- Glycerophospholipid metabolism: 22, 21
- Alanine, aspartate and glutamate metabolism: 21, 30
- Valine, leucine and isoleucine degradation: 21, 22
- Ubiquinone and other terpenoid-quinone biosynthesis: 20, 25
- Phenylalanine, tyrosine and tryptophan biosynthesis: 20, 26
- Fatty acid elongation: 20, 10
- Pentose phosphate pathway: 18, 26
- Valine, leucine and isoleucine biosynthesis: 18, 10
- Amino sugar and nucleotide sugar metabolism: 18, 19
- Nicotinate and nicotinamide metabolism: 18, 21
- Phenylalanine metabolism: 18, 35
- Tryptophan metabolism: 17, 15
- Histidine metabolism: 16, 16
- One carbon pool by folate: 15, 15
- Tyrosine metabolism: 15, 8
- Terpenoid backbone biosynthesis: 15, 14
- Pantothenate and CoA biosynthesis: 14, 15
- Folate biosynthesis: 14, 14
- Starch and sucrose metabolism: 13, 17
- Fructose and mannose metabolism: 13, 16
- Glutathione metabolism: 12, 11
- Lysine biosynthesis: 12, 26
- Pyruvate metabolism: 11, 24
- Thiamine metabolism: 11, 15
- Citrate cycle (TCA cycle): 11, 13
- Lysine degradation: 11, 12
- Riboflavin metabolism: 10, 15
- Drug metabolism - other enzymes: 10, 14
- Methane metabolism: 9, 10
- Glycerolipid metabolism: 9, 17
- Glyoxylate and dicarboxylate metabolism: 9, 21
- Butanoate metabolism: 9, 8
- Fatty Acid Degradation: 9, 19
- Selenocompound metabolism: 8, 23
- Benzoate degradation: 8, 15
- Peptidoglycan biosynthesis: 8, 16
- Galactose metabolism: 8, 9
- Limonene and pinene degradation: 8, 4
- Lipopolysaccharide biosynthesis: 7, 5
- Vitamin B6 metabolism: 7, 5
- Chloroalkane and chloroalkene degradation: 7, 7
- Aminobenzoate degradation: 7, 10
- Pentose and glucuronate interconversions: 7, 6
- Nitrogen metabolism: 6, 12
- Drug metabolism - cytochrome P450: 6, 2
- Glucosinolate biosynthesis: 6, 1
- beta-Alanine metabolism: 5, 8
- Sulfur metabolism: 5, 9
- Biotin metabolism: 4, 5
- D-Alanine metabolism: 4, 5
- Cyanoamino acid metabolism: 4, 4
- Phenylpropanoid biosynthesis: 4, 5
- Propanoate metabolism: 4, 5
- D-Glutamine and D-glutamate metabolism: 4, 4
- Geraniol degradation: 4, 5
- Chlorocyclohexane and chlorobenzene degradation: 4, 1
- Nitrotoluene degradation: 4, 2
- Monoterpenoid biosynthesis: 4, 1
- Styrene degradation: 3, 4
- fatty acid beta-oxidation II (peroxisome): 3, 7
- alpha-Linolenic acid metabolism: 3, 3
- Ascorbate and aldarate metabolism: 3, 8
- Lipoic acid metabolism: 2, 3
- Aminoacyl-tRNA biosynthesis: 2, 5
- Sesquiterpenoid and triterpenoid biosynthesis: 2, 1
- Ether lipid metabolism: 2, 1
- Naphthalene degradation: 2, 2
- Streptomycin biosynthesis: 2, 5
- Taurine and hypotaurine metabolism: 2, 2
- Synthesis and degradation of ketone bodies: 2, 2
- Carbon fixation in photosynthetic organisms: 2, 2
- Inositol phosphate metabolism: 2, 2
- D-Arginine and D-ornithine metabolism: 2, 1
- Arachidonic acid metabolism: 2, 2
- Carotenoid biosynthesis: 2, 1
- pyoverdine I biosynthesis: 2, 0
- pyruvate fermentation to acetate and lactate I: 1, 11
- cyanate degradation: 1, 2
- Steroid biosynthesis: 1, 1
- Biosynthesis of unsaturated fatty acids: 1, 12
- beta-alanine biosynthesis II: 1, 3
- Carbon fixation pathways in prokaryotes: 1, 2
- Sphingolipid metabolism: 1, 1
- Steroid hormone biosynthesis: 1, 1
- Metabolism of xenobiotics by cytochrome P450: 1, 1
- Retinol metabolism: 1, 1
- superpathway of seleno-compound metabolism: 1, 4
- C5-Branched dibasic acid metabolism: 1, 3
- acetyl-CoA fermentation to butanoate II: 1, 4
- glycerol degradation V: 1, 8
- Biosynthesis of ansamycins: 1, 1
- Ethylbenzene degradation: 1, 3
- Butirosin and neomycin biosynthesis: 1, 3
- Caprolactam degradation: 1, 1
- superpathway of cytosolic glycolysis (plants), pyruvate dehydrogenase and TCA cycle: 1, 2
- Steroid degradation: 1, 2
- Biosynthesis of vancomycin group antibiotics: 1, 1
- Polyketide sugar unit biosynthesis: 1, 1
- trehalose degradation I (low osmolarity): 1, 3
- Penicillin and cephalosporin biosynthesis: 1, 3
- molybdenum cofactor biosynthesis: 1, 3
- ribose phosphorylation: 1, 1
- S-methyl-5'-thioadenosine degradation III: 1, 2
- unsaturated, even numbered fatty acid beta-oxidation: 1, 2
- Biosynthesis of 12-, 14- and 16-membered macrolides: 1, 1
- vancomycin resistance I: 1, 1
- Biosynthesis of type II polyketide products: 1, 1
- Phosphonate and phosphinate metabolism: 1, 1
- citrate lyase activation: 1, 1
- L-lysine fermentation to acetate and butanoate: 1, 0
- nitrate reduction I (denitrification): 1, 0
- thiosulfate oxidation II (via tetrathionate): 1, 0
- poly(ribitol phosphate) wall teichoic acid biosynthesis I (B. subtilis): 1, 0
- rubber biosynthesis: 1, 0
- iron reduction and absorption: 1, 0
- 4-aminophenol degradation: 1, 0
- enterobacterial common antigen biosynthesis: 1, 0
- mevalonate pathway II (archaea): 1, 0
- L-lysine biosynthesis I: 1, 0
- L-leucine degradation I: 1, 0

Biomass reaction Biomass Reaction: 0.4 Protein biosynthesis + 0.15 RNA transcription + 0.05 DNA replication + 0.05 Lipid + 0.2 Cell Wall polymer + 0.2 Cofactor Pool + 20 H2O + 20 ATP => Biomass + 20 ADP + 20 Phosphate